Water-water cycle in an organism or community that the file does not name (part 3 of 9)
Subsystem of Model Exported from COBRA Toolbox (emilpaulitz/PCM), a genome-scale metabolic model of an organism or community that the file does not name. It holds 539 reactions and 60 genes.

reaction | equation | compartment | EC | gene rule | PMID
PSII_h_EXP_111: photosystem II | 2 H2O, water [chloroplast] + 4 H+, proton [chloroplast] + 4 Photon [chloroplast] + 2 Plastoquinone-9 [chloroplast] => O2, oxygen [chloroplast] + 4 H+, proton [thylakoidLumen] + 2 Plastoquinol-9 [chloroplast] | several | 1.10.3.9 | ATTul_0_CG10090 and ATTul_0_CG10180 and ATTul_0_CG10590 and ATTul_0_CG10600 and ATTul_0_CG10850 and ATTul_0_1G15560 and ATTul_0_1G42870 and ATTul_0_1G60580 and ATTul_0_1G71310 and ATTul_0_2G14110 and ATTul_0_2G29660 and ATTul_0_3G30210 and ATTul_0_4G28750 and ATTul_0_5G64820 and AtCg00070 and AtCg00080 and AtCg00220 and AtCg00300 and AtCg00550 and AtCg00560 and AtCg00570 and AtCg00580 and AtCg00690 and AtCg00700 | -
PSII_h_EXP_112: photosystem II | 2 H2O, water [chloroplast] + 4 H+, proton [chloroplast] + 4 Photon [chloroplast] + 2 Plastoquinone-9 [chloroplast] => O2, oxygen [chloroplast] + 4 H+, proton [thylakoidLumen] + 2 Plastoquinol-9 [chloroplast] | several | 1.10.3.9 | ATTul_0_CG10090 and ATTul_0_CG10260 and ATTul_0_CG10500 and ATTul_0_CG10600 and ATTul_0_CG10850 and ATTul_0_1G15560 and ATTul_0_1G42870 and ATTul_0_1G60580 and ATTul_0_1G71310 and ATTul_0_2G14110 and ATTul_0_2G29660 and ATTul_0_3G30210 and ATTul_0_4G28750 and ATTul_0_5G64820 and AtCg00070 and AtCg00080 and AtCg00220 and AtCg00300 and AtCg00550 and AtCg00560 and AtCg00570 and AtCg00580 and AtCg00690 and AtCg00700 | -
PSII_h_EXP_113: photosystem II | 2 H2O, water [chloroplast] + 4 H+, proton [chloroplast] + 4 Photon [chloroplast] + 2 Plastoquinone-9 [chloroplast] => O2, oxygen [chloroplast] + 4 H+, proton [thylakoidLumen] + 2 Plastoquinol-9 [chloroplast] | several | 1.10.3.9 | ATTul_0_CG10090 and ATTul_0_CG10100 and ATTul_0_CG10600 and ATTul_0_CG10660 and ATTul_0_CG10850 and ATTul_0_1G15560 and ATTul_0_1G42870 and ATTul_0_1G60580 and ATTul_0_1G71310 and ATTul_0_2G14110 and ATTul_0_2G29660 and ATTul_0_3G30210 and ATTul_0_4G28750 and ATTul_0_5G64820 and AtCg00070 and AtCg00080 and AtCg00220 and AtCg00300 and AtCg00550 and AtCg00560 and AtCg00570 and AtCg00580 and AtCg00690 and AtCg00700 | -
PSII_h_EXP_114: photosystem II | 2 H2O, water [chloroplast] + 4 H+, proton [chloroplast] + 4 Photon [chloroplast] + 2 Plastoquinone-9 [chloroplast] => O2, oxygen [chloroplast] + 4 H+, proton [thylakoidLumen] + 2 Plastoquinol-9 [chloroplast] | several | 1.10.3.9 | ATTul_0_CG10090 and ATTul_0_CG10100 and ATTul_0_CG10590 and ATTul_0_CG10670 and ATTul_0_CG10850 and ATTul_0_1G15560 and ATTul_0_1G42870 and ATTul_0_1G60580 and ATTul_0_1G71310 and ATTul_0_2G14110 and ATTul_0_2G29660 and ATTul_0_3G30210 and ATTul_0_4G28750 and ATTul_0_5G64820 and AtCg00070 and AtCg00080 and AtCg00220 and AtCg00300 and AtCg00550 and AtCg00560 and AtCg00570 and AtCg00580 and AtCg00690 and AtCg00700 | -
PSII_h_EXP_115: photosystem II | 2 H2O, water [chloroplast] + 4 H+, proton [chloroplast] + 4 Photon [chloroplast] + 2 Plastoquinone-9 [chloroplast] => O2, oxygen [chloroplast] + 4 H+, proton [thylakoidLumen] + 2 Plastoquinol-9 [chloroplast] | several | 1.10.3.9 | ATTul_0_CG10090 and ATTul_0_CG10180 and ATTul_0_CG10500 and ATTul_0_CG10670 and ATTul_0_CG10850 and ATTul_0_1G15560 and ATTul_0_1G42870 and ATTul_0_1G60580 and ATTul_0_1G71310 and ATTul_0_2G14110 and ATTul_0_2G29660 and ATTul_0_3G30210 and ATTul_0_4G28750 and ATTul_0_5G64820 and AtCg00070 and AtCg00080 and AtCg00220 and AtCg00300 and AtCg00550 and AtCg00560 and AtCg00570 and AtCg00580 and AtCg00690 and AtCg00700 | -
PSII_h_EXP_116: photosystem II | 2 H2O, water [chloroplast] + 4 H+, proton [chloroplast] + 4 Photon [chloroplast] + 2 Plastoquinone-9 [chloroplast] => O2, oxygen [chloroplast] + 4 H+, proton [thylakoidLumen] + 2 Plastoquinol-9 [chloroplast] | several | 1.10.3.9 | ATTul_0_CG10090 and ATTul_0_CG10100 and ATTul_0_CG10590 and ATTul_0_CG10600 and ATTul_0_CG10850 and ATTul_0_1G15560 and ATTul_0_1G42870 and ATTul_0_1G60580 and ATTul_0_1G71310 and ATTul_0_2G14110 and ATTul_0_2G29660 and ATTul_0_3G30210 and ATTul_0_4G28750 and ATTul_0_5G64820 and AtCg00070 and AtCg00080 and AtCg00220 and AtCg00300 and AtCg00550 and AtCg00560 and AtCg00570 and AtCg00580 and AtCg00690 and AtCg00700 | -
PSII_h_EXP_117: photosystem II | 2 H2O, water [chloroplast] + 4 H+, proton [chloroplast] + 4 Photon [chloroplast] + 2 Plastoquinone-9 [chloroplast] => O2, oxygen [chloroplast] + 4 H+, proton [thylakoidLumen] + 2 Plastoquinol-9 [chloroplast] | several | 1.10.3.9 | ATTul_0_CG10090 and ATTul_0_CG10180 and ATTul_0_CG10500 and ATTul_0_CG10600 and ATTul_0_CG10850 and ATTul_0_1G15560 and ATTul_0_1G42870 and ATTul_0_1G60580 and ATTul_0_1G71310 and ATTul_0_2G14110 and ATTul_0_2G29660 and ATTul_0_3G30210 and ATTul_0_4G28750 and ATTul_0_5G64820 and AtCg00070 and AtCg00080 and AtCg00220 and AtCg00300 and AtCg00550 and AtCg00560 and AtCg00570 and AtCg00580 and AtCg00690 and AtCg00700 | -
PSII_h_EXP_118: photosystem II | 2 H2O, water [chloroplast] + 4 H+, proton [chloroplast] + 4 Photon [chloroplast] + 2 Plastoquinone-9 [chloroplast] => O2, oxygen [chloroplast] + 4 H+, proton [thylakoidLumen] + 2 Plastoquinol-9 [chloroplast] | several | 1.10.3.9 | ATTul_0_CG10090 and ATTul_0_CG10100 and ATTul_0_CG10500 and ATTul_0_CG10670 and ATTul_0_CG10850 and ATTul_0_1G15560 and ATTul_0_1G42870 and ATTul_0_1G60580 and ATTul_0_1G71310 and ATTul_0_2G14110 and ATTul_0_2G29660 and ATTul_0_3G30210 and ATTul_0_4G28750 and ATTul_0_5G64820 and AtCg00070 and AtCg00080 and AtCg00220 and AtCg00300 and AtCg00550 and AtCg00560 and AtCg00570 and AtCg00580 and AtCg00690 and AtCg00700 | -
PSII_h_EXP_119: photosystem II | 2 H2O, water [chloroplast] + 4 H+, proton [chloroplast] + 4 Photon [chloroplast] + 2 Plastoquinone-9 [chloroplast] => O2, oxygen [chloroplast] + 4 H+, proton [thylakoidLumen] + 2 Plastoquinol-9 [chloroplast] | several | 1.10.3.9 | ATTul_0_CG10090 and ATTul_0_CG10100 and ATTul_0_CG10500 and ATTul_0_CG10600 and ATTul_0_CG10850 and ATTul_0_1G15560 and ATTul_0_1G42870 and ATTul_0_1G60580 and ATTul_0_1G71310 and ATTul_0_2G14110 and ATTul_0_2G29660 and ATTul_0_3G30210 and ATTul_0_4G28750 and ATTul_0_5G64820 and AtCg00070 and AtCg00080 and AtCg00220 and AtCg00300 and AtCg00550 and AtCg00560 and AtCg00570 and AtCg00580 and AtCg00690 and AtCg00700 | -
PSII_h_EXP_12: photosystem II | 2 H2O, water [chloroplast] + 4 H+, proton [chloroplast] + 4 Photon [chloroplast] + 2 Plastoquinone-9 [chloroplast] => O2, oxygen [chloroplast] + 4 H+, proton [thylakoidLumen] + 2 Plastoquinol-9 [chloroplast] | several | 1.10.3.9 | ATTul_0_CG10090 and ATTul_0_CG10180 and ATTul_0_CG10590 and ATTul_0_CG10670 and ATTul_0_CG10850 and ATTul_0_1G42870 and ATTul_0_1G60580 and ATTul_0_1G71310 and ATTul_0_2G14110 and ATTul_0_2G29660 and ATTul_0_2G29840 and ATTul_0_3G30210 and ATTul_0_4G28750 and ATTul_0_5G64820 and AtCg00070 and AtCg00080 and AtCg00220 and AtCg00300 and AtCg00550 and AtCg00560 and AtCg00570 and AtCg00580 and AtCg00690 and AtCg00700 | -
PSII_h_EXP_120: photosystem II | 2 H2O, water [chloroplast] + 4 H+, proton [chloroplast] + 4 Photon [chloroplast] + 2 Plastoquinone-9 [chloroplast] => O2, oxygen [chloroplast] + 4 H+, proton [thylakoidLumen] + 2 Plastoquinol-9 [chloroplast] | several | 1.10.3.9 | ATTul_0_CG10040 and ATTul_0_CG10090 and ATTul_0_CG10360 and ATTul_0_CG10660 and ATTul_0_CG10670 and ATTul_0_1G15560 and ATTul_0_1G42870 and ATTul_0_1G60580 and ATTul_0_1G71310 and ATTul_0_2G14110 and ATTul_0_2G29660 and ATTul_0_3G30210 and ATTul_0_4G28750 and ATTul_0_5G64820 and AtCg00070 and AtCg00080 and AtCg00220 and AtCg00300 and AtCg00550 and AtCg00560 and AtCg00570 and AtCg00580 and AtCg00690 and AtCg00700 | -
PSII_h_EXP_121: photosystem II | 2 H2O, water [chloroplast] + 4 H+, proton [chloroplast] + 4 Photon [chloroplast] + 2 Plastoquinone-9 [chloroplast] => O2, oxygen [chloroplast] + 4 H+, proton [thylakoidLumen] + 2 Plastoquinol-9 [chloroplast] | several | 1.10.3.9 | ATTul_0_CG10040 and ATTul_0_CG10090 and ATTul_0_CG10360 and ATTul_0_CG10600 and ATTul_0_CG10660 and ATTul_0_1G15560 and ATTul_0_1G42870 and ATTul_0_1G60580 and ATTul_0_1G71310 and ATTul_0_2G14110 and ATTul_0_2G29660 and ATTul_0_3G30210 and ATTul_0_4G28750 and ATTul_0_5G64820 and AtCg00070 and AtCg00080 and AtCg00220 and AtCg00300 and AtCg00550 and AtCg00560 and AtCg00570 and AtCg00580 and AtCg00690 and AtCg00700 | -
PSII_h_EXP_122: photosystem II | 2 H2O, water [chloroplast] + 4 H+, proton [chloroplast] + 4 Photon [chloroplast] + 2 Plastoquinone-9 [chloroplast] => O2, oxygen [chloroplast] + 4 H+, proton [thylakoidLumen] + 2 Plastoquinol-9 [chloroplast] | several | 1.10.3.9 | ATTul_0_CG10040 and ATTul_0_CG10090 and ATTul_0_CG10360 and ATTul_0_CG10590 and ATTul_0_CG10670 and ATTul_0_1G15560 and ATTul_0_1G42870 and ATTul_0_1G60580 and ATTul_0_1G71310 and ATTul_0_2G14110 and ATTul_0_2G29660 and ATTul_0_3G30210 and ATTul_0_4G28750 and ATTul_0_5G64820 and AtCg00070 and AtCg00080 and AtCg00220 and AtCg00300 and AtCg00550 and AtCg00560 and AtCg00570 and AtCg00580 and AtCg00690 and AtCg00700 | -
PSII_h_EXP_123: photosystem II | 2 H2O, water [chloroplast] + 4 H+, proton [chloroplast] + 4 Photon [chloroplast] + 2 Plastoquinone-9 [chloroplast] => O2, oxygen [chloroplast] + 4 H+, proton [thylakoidLumen] + 2 Plastoquinol-9 [chloroplast] | several | 1.10.3.9 | ATTul_0_CG10040 and ATTul_0_CG10090 and ATTul_0_CG10260 and ATTul_0_CG10660 and ATTul_0_CG10670 and ATTul_0_1G15560 and ATTul_0_1G42870 and ATTul_0_1G60580 and ATTul_0_1G71310 and ATTul_0_2G14110 and ATTul_0_2G29660 and ATTul_0_3G30210 and ATTul_0_4G28750 and ATTul_0_5G64820 and AtCg00070 and AtCg00080 and AtCg00220 and AtCg00300 and AtCg00550 and AtCg00560 and AtCg00570 and AtCg00580 and AtCg00690 and AtCg00700 | -
PSII_h_EXP_124: photosystem II | 2 H2O, water [chloroplast] + 4 H+, proton [chloroplast] + 4 Photon [chloroplast] + 2 Plastoquinone-9 [chloroplast] => O2, oxygen [chloroplast] + 4 H+, proton [thylakoidLumen] + 2 Plastoquinol-9 [chloroplast] | several | 1.10.3.9 | ATTul_0_CG10040 and ATTul_0_CG10090 and ATTul_0_CG10360 and ATTul_0_CG10590 and ATTul_0_CG10600 and ATTul_0_1G15560 and ATTul_0_1G42870 and ATTul_0_1G60580 and ATTul_0_1G71310 and ATTul_0_2G14110 and ATTul_0_2G29660 and ATTul_0_3G30210 and ATTul_0_4G28750 and ATTul_0_5G64820 and AtCg00070 and AtCg00080 and AtCg00220 and AtCg00300 and AtCg00550 and AtCg00560 and AtCg00570 and AtCg00580 and AtCg00690 and AtCg00700 | -
PSII_h_EXP_125: photosystem II | 2 H2O, water [chloroplast] + 4 H+, proton [chloroplast] + 4 Photon [chloroplast] + 2 Plastoquinone-9 [chloroplast] => O2, oxygen [chloroplast] + 4 H+, proton [thylakoidLumen] + 2 Plastoquinol-9 [chloroplast] | several | 1.10.3.9 | ATTul_0_CG10040 and ATTul_0_CG10090 and ATTul_0_CG10360 and ATTul_0_CG10500 and ATTul_0_CG10670 and ATTul_0_1G15560 and ATTul_0_1G42870 and ATTul_0_1G60580 and ATTul_0_1G71310 and ATTul_0_2G14110 and ATTul_0_2G29660 and ATTul_0_3G30210 and ATTul_0_4G28750 and ATTul_0_5G64820 and AtCg00070 and AtCg00080 and AtCg00220 and AtCg00300 and AtCg00550 and AtCg00560 and AtCg00570 and AtCg00580 and AtCg00690 and AtCg00700 | -
PSII_h_EXP_126: photosystem II | 2 H2O, water [chloroplast] + 4 H+, proton [chloroplast] + 4 Photon [chloroplast] + 2 Plastoquinone-9 [chloroplast] => O2, oxygen [chloroplast] + 4 H+, proton [thylakoidLumen] + 2 Plastoquinol-9 [chloroplast] | several | 1.10.3.9 | ATTul_0_CG10040 and ATTul_0_CG10090 and ATTul_0_CG10260 and ATTul_0_CG10600 and ATTul_0_CG10660 and ATTul_0_1G15560 and ATTul_0_1G42870 and ATTul_0_1G60580 and ATTul_0_1G71310 and ATTul_0_2G14110 and ATTul_0_2G29660 and ATTul_0_3G30210 and ATTul_0_4G28750 and ATTul_0_5G64820 and AtCg00070 and AtCg00080 and AtCg00220 and AtCg00300 and AtCg00550 and AtCg00560 and AtCg00570 and AtCg00580 and AtCg00690 and AtCg00700 | -
PSII_h_EXP_127: photosystem II | 2 H2O, water [chloroplast] + 4 H+, proton [chloroplast] + 4 Photon [chloroplast] + 2 Plastoquinone-9 [chloroplast] => O2, oxygen [chloroplast] + 4 H+, proton [thylakoidLumen] + 2 Plastoquinol-9 [chloroplast] | several | 1.10.3.9 | ATTul_0_CG10040 and ATTul_0_CG10090 and ATTul_0_CG10260 and ATTul_0_CG10590 and ATTul_0_CG10670 and ATTul_0_1G15560 and ATTul_0_1G42870 and ATTul_0_1G60580 and ATTul_0_1G71310 and ATTul_0_2G14110 and ATTul_0_2G29660 and ATTul_0_3G30210 and ATTul_0_4G28750 and ATTul_0_5G64820 and AtCg00070 and AtCg00080 and AtCg00220 and AtCg00300 and AtCg00550 and AtCg00560 and AtCg00570 and AtCg00580 and AtCg00690 and AtCg00700 | -
PSII_h_EXP_128: photosystem II | 2 H2O, water [chloroplast] + 4 H+, proton [chloroplast] + 4 Photon [chloroplast] + 2 Plastoquinone-9 [chloroplast] => O2, oxygen [chloroplast] + 4 H+, proton [thylakoidLumen] + 2 Plastoquinol-9 [chloroplast] | several | 1.10.3.9 | ATTul_0_CG10040 and ATTul_0_CG10090 and ATTul_0_CG10180 and ATTul_0_CG10660 and ATTul_0_CG10670 and ATTul_0_1G15560 and ATTul_0_1G42870 and ATTul_0_1G60580 and ATTul_0_1G71310 and ATTul_0_2G14110 and ATTul_0_2G29660 and ATTul_0_3G30210 and ATTul_0_4G28750 and ATTul_0_5G64820 and AtCg00070 and AtCg00080 and AtCg00220 and AtCg00300 and AtCg00550 and AtCg00560 and AtCg00570 and AtCg00580 and AtCg00690 and AtCg00700 | -
PSII_h_EXP_129: photosystem II | 2 H2O, water [chloroplast] + 4 H+, proton [chloroplast] + 4 Photon [chloroplast] + 2 Plastoquinone-9 [chloroplast] => O2, oxygen [chloroplast] + 4 H+, proton [thylakoidLumen] + 2 Plastoquinol-9 [chloroplast] | several | 1.10.3.9 | ATTul_0_CG10040 and ATTul_0_CG10090 and ATTul_0_CG10360 and ATTul_0_CG10500 and ATTul_0_CG10600 and ATTul_0_1G15560 and ATTul_0_1G42870 and ATTul_0_1G60580 and ATTul_0_1G71310 and ATTul_0_2G14110 and ATTul_0_2G29660 and ATTul_0_3G30210 and ATTul_0_4G28750 and ATTul_0_5G64820 and AtCg00070 and AtCg00080 and AtCg00220 and AtCg00300 and AtCg00550 and AtCg00560 and AtCg00570 and AtCg00580 and AtCg00690 and AtCg00700 | -
PSII_h_EXP_13: photosystem II | 2 H2O, water [chloroplast] + 4 H+, proton [chloroplast] + 4 Photon [chloroplast] + 2 Plastoquinone-9 [chloroplast] => O2, oxygen [chloroplast] + 4 H+, proton [thylakoidLumen] + 2 Plastoquinol-9 [chloroplast] | several | 1.10.3.9 | ATTul_0_CG10090 and ATTul_0_CG10260 and ATTul_0_CG10500 and ATTul_0_CG10670 and ATTul_0_CG10850 and ATTul_0_1G42870 and ATTul_0_1G60580 and ATTul_0_1G71310 and ATTul_0_2G14110 and ATTul_0_2G29660 and ATTul_0_2G29840 and ATTul_0_3G30210 and ATTul_0_4G28750 and ATTul_0_5G64820 and AtCg00070 and AtCg00080 and AtCg00220 and AtCg00300 and AtCg00550 and AtCg00560 and AtCg00570 and AtCg00580 and AtCg00690 and AtCg00700 | -
PSII_h_EXP_130: photosystem II | 2 H2O, water [chloroplast] + 4 H+, proton [chloroplast] + 4 Photon [chloroplast] + 2 Plastoquinone-9 [chloroplast] => O2, oxygen [chloroplast] + 4 H+, proton [thylakoidLumen] + 2 Plastoquinol-9 [chloroplast] | several | 1.10.3.9 | ATTul_0_CG10040 and ATTul_0_CG10090 and ATTul_0_CG10260 and ATTul_0_CG10590 and ATTul_0_CG10600 and ATTul_0_1G15560 and ATTul_0_1G42870 and ATTul_0_1G60580 and ATTul_0_1G71310 and ATTul_0_2G14110 and ATTul_0_2G29660 and ATTul_0_3G30210 and ATTul_0_4G28750 and ATTul_0_5G64820 and AtCg00070 and AtCg00080 and AtCg00220 and AtCg00300 and AtCg00550 and AtCg00560 and AtCg00570 and AtCg00580 and AtCg00690 and AtCg00700 | -
PSII_h_EXP_131: photosystem II | 2 H2O, water [chloroplast] + 4 H+, proton [chloroplast] + 4 Photon [chloroplast] + 2 Plastoquinone-9 [chloroplast] => O2, oxygen [chloroplast] + 4 H+, proton [thylakoidLumen] + 2 Plastoquinol-9 [chloroplast] | several | 1.10.3.9 | ATTul_0_CG10040 and ATTul_0_CG10090 and ATTul_0_CG10180 and ATTul_0_CG10600 and ATTul_0_CG10660 and ATTul_0_1G15560 and ATTul_0_1G42870 and ATTul_0_1G60580 and ATTul_0_1G71310 and ATTul_0_2G14110 and ATTul_0_2G29660 and ATTul_0_3G30210 and ATTul_0_4G28750 and ATTul_0_5G64820 and AtCg00070 and AtCg00080 and AtCg00220 and AtCg00300 and AtCg00550 and AtCg00560 and AtCg00570 and AtCg00580 and AtCg00690 and AtCg00700 | -
PSII_h_EXP_132: photosystem II | 2 H2O, water [chloroplast] + 4 H+, proton [chloroplast] + 4 Photon [chloroplast] + 2 Plastoquinone-9 [chloroplast] => O2, oxygen [chloroplast] + 4 H+, proton [thylakoidLumen] + 2 Plastoquinol-9 [chloroplast] | several | 1.10.3.9 | ATTul_0_CG10040 and ATTul_0_CG10090 and ATTul_0_CG10180 and ATTul_0_CG10590 and ATTul_0_CG10670 and ATTul_0_1G15560 and ATTul_0_1G42870 and ATTul_0_1G60580 and ATTul_0_1G71310 and ATTul_0_2G14110 and ATTul_0_2G29660 and ATTul_0_3G30210 and ATTul_0_4G28750 and ATTul_0_5G64820 and AtCg00070 and AtCg00080 and AtCg00220 and AtCg00300 and AtCg00550 and AtCg00560 and AtCg00570 and AtCg00580 and AtCg00690 and AtCg00700 | -
PSII_h_EXP_133: photosystem II | 2 H2O, water [chloroplast] + 4 H+, proton [chloroplast] + 4 Photon [chloroplast] + 2 Plastoquinone-9 [chloroplast] => O2, oxygen [chloroplast] + 4 H+, proton [thylakoidLumen] + 2 Plastoquinol-9 [chloroplast] | several | 1.10.3.9 | ATTul_0_CG10040 and ATTul_0_CG10090 and ATTul_0_CG10260 and ATTul_0_CG10500 and ATTul_0_CG10670 and ATTul_0_1G15560 and ATTul_0_1G42870 and ATTul_0_1G60580 and ATTul_0_1G71310 and ATTul_0_2G14110 and ATTul_0_2G29660 and ATTul_0_3G30210 and ATTul_0_4G28750 and ATTul_0_5G64820 and AtCg00070 and AtCg00080 and AtCg00220 and AtCg00300 and AtCg00550 and AtCg00560 and AtCg00570 and AtCg00580 and AtCg00690 and AtCg00700 | -
PSII_h_EXP_134: photosystem II | 2 H2O, water [chloroplast] + 4 H+, proton [chloroplast] + 4 Photon [chloroplast] + 2 Plastoquinone-9 [chloroplast] => O2, oxygen [chloroplast] + 4 H+, proton [thylakoidLumen] + 2 Plastoquinol-9 [chloroplast] | several | 1.10.3.9 | ATTul_0_CG10040 and ATTul_0_CG10090 and ATTul_0_CG10100 and ATTul_0_CG10660 and ATTul_0_CG10670 and ATTul_0_1G15560 and ATTul_0_1G42870 and ATTul_0_1G60580 and ATTul_0_1G71310 and ATTul_0_2G14110 and ATTul_0_2G29660 and ATTul_0_3G30210 and ATTul_0_4G28750 and ATTul_0_5G64820 and AtCg00070 and AtCg00080 and AtCg00220 and AtCg00300 and AtCg00550 and AtCg00560 and AtCg00570 and AtCg00580 and AtCg00690 and AtCg00700 | -
PSII_h_EXP_135: photosystem II | 2 H2O, water [chloroplast] + 4 H+, proton [chloroplast] + 4 Photon [chloroplast] + 2 Plastoquinone-9 [chloroplast] => O2, oxygen [chloroplast] + 4 H+, proton [thylakoidLumen] + 2 Plastoquinol-9 [chloroplast] | several | 1.10.3.9 | ATTul_0_CG10040 and ATTul_0_CG10090 and ATTul_0_CG10180 and ATTul_0_CG10590 and ATTul_0_CG10600 and ATTul_0_1G15560 and ATTul_0_1G42870 and ATTul_0_1G60580 and ATTul_0_1G71310 and ATTul_0_2G14110 and ATTul_0_2G29660 and ATTul_0_3G30210 and ATTul_0_4G28750 and ATTul_0_5G64820 and AtCg00070 and AtCg00080 and AtCg00220 and AtCg00300 and AtCg00550 and AtCg00560 and AtCg00570 and AtCg00580 and AtCg00690 and AtCg00700 | -
PSII_h_EXP_136: photosystem II | 2 H2O, water [chloroplast] + 4 H+, proton [chloroplast] + 4 Photon [chloroplast] + 2 Plastoquinone-9 [chloroplast] => O2, oxygen [chloroplast] + 4 H+, proton [thylakoidLumen] + 2 Plastoquinol-9 [chloroplast] | several | 1.10.3.9 | ATTul_0_CG10040 and ATTul_0_CG10090 and ATTul_0_CG10260 and ATTul_0_CG10500 and ATTul_0_CG10600 and ATTul_0_1G15560 and ATTul_0_1G42870 and ATTul_0_1G60580 and ATTul_0_1G71310 and ATTul_0_2G14110 and ATTul_0_2G29660 and ATTul_0_3G30210 and ATTul_0_4G28750 and ATTul_0_5G64820 and AtCg00070 and AtCg00080 and AtCg00220 and AtCg00300 and AtCg00550 and AtCg00560 and AtCg00570 and AtCg00580 and AtCg00690 and AtCg00700 | -
PSII_h_EXP_137: photosystem II | 2 H2O, water [chloroplast] + 4 H+, proton [chloroplast] + 4 Photon [chloroplast] + 2 Plastoquinone-9 [chloroplast] => O2, oxygen [chloroplast] + 4 H+, proton [thylakoidLumen] + 2 Plastoquinol-9 [chloroplast] | several | 1.10.3.9 | ATTul_0_CG10040 and ATTul_0_CG10090 and ATTul_0_CG10100 and ATTul_0_CG10600 and ATTul_0_CG10660 and ATTul_0_1G15560 and ATTul_0_1G42870 and ATTul_0_1G60580 and ATTul_0_1G71310 and ATTul_0_2G14110 and ATTul_0_2G29660 and ATTul_0_3G30210 and ATTul_0_4G28750 and ATTul_0_5G64820 and AtCg00070 and AtCg00080 and AtCg00220 and AtCg00300 and AtCg00550 and AtCg00560 and AtCg00570 and AtCg00580 and AtCg00690 and AtCg00700 | -
PSII_h_EXP_138: photosystem II | 2 H2O, water [chloroplast] + 4 H+, proton [chloroplast] + 4 Photon [chloroplast] + 2 Plastoquinone-9 [chloroplast] => O2, oxygen [chloroplast] + 4 H+, proton [thylakoidLumen] + 2 Plastoquinol-9 [chloroplast] | several | 1.10.3.9 | ATTul_0_CG10040 and ATTul_0_CG10090 and ATTul_0_CG10100 and ATTul_0_CG10590 and ATTul_0_CG10670 and ATTul_0_1G15560 and ATTul_0_1G42870 and ATTul_0_1G60580 and ATTul_0_1G71310 and ATTul_0_2G14110 and ATTul_0_2G29660 and ATTul_0_3G30210 and ATTul_0_4G28750 and ATTul_0_5G64820 and AtCg00070 and AtCg00080 and AtCg00220 and AtCg00300 and AtCg00550 and AtCg00560 and AtCg00570 and AtCg00580 and AtCg00690 and AtCg00700 | -
PSII_h_EXP_139: photosystem II | 2 H2O, water [chloroplast] + 4 H+, proton [chloroplast] + 4 Photon [chloroplast] + 2 Plastoquinone-9 [chloroplast] => O2, oxygen [chloroplast] + 4 H+, proton [thylakoidLumen] + 2 Plastoquinol-9 [chloroplast] | several | 1.10.3.9 | ATTul_0_CG10040 and ATTul_0_CG10090 and ATTul_0_CG10180 and ATTul_0_CG10500 and ATTul_0_CG10670 and ATTul_0_1G15560 and ATTul_0_1G42870 and ATTul_0_1G60580 and ATTul_0_1G71310 and ATTul_0_2G14110 and ATTul_0_2G29660 and ATTul_0_3G30210 and ATTul_0_4G28750 and ATTul_0_5G64820 and AtCg00070 and AtCg00080 and AtCg00220 and AtCg00300 and AtCg00550 and AtCg00560 and AtCg00570 and AtCg00580 and AtCg00690 and AtCg00700 | -
PSII_h_EXP_14: photosystem II | 2 H2O, water [chloroplast] + 4 H+, proton [chloroplast] + 4 Photon [chloroplast] + 2 Plastoquinone-9 [chloroplast] => O2, oxygen [chloroplast] + 4 H+, proton [thylakoidLumen] + 2 Plastoquinol-9 [chloroplast] | several | 1.10.3.9 | ATTul_0_CG10090 and ATTul_0_CG10100 and ATTul_0_CG10660 and ATTul_0_CG10670 and ATTul_0_CG10850 and ATTul_0_1G42870 and ATTul_0_1G60580 and ATTul_0_1G71310 and ATTul_0_2G14110 and ATTul_0_2G29660 and ATTul_0_2G29840 and ATTul_0_3G30210 and ATTul_0_4G28750 and ATTul_0_5G64820 and AtCg00070 and AtCg00080 and AtCg00220 and AtCg00300 and AtCg00550 and AtCg00560 and AtCg00570 and AtCg00580 and AtCg00690 and AtCg00700 | -
PSII_h_EXP_140: photosystem II | 2 H2O, water [chloroplast] + 4 H+, proton [chloroplast] + 4 Photon [chloroplast] + 2 Plastoquinone-9 [chloroplast] => O2, oxygen [chloroplast] + 4 H+, proton [thylakoidLumen] + 2 Plastoquinol-9 [chloroplast] | several | 1.10.3.9 | ATTul_0_CG10040 and ATTul_0_CG10090 and ATTul_0_CG10100 and ATTul_0_CG10590 and ATTul_0_CG10600 and ATTul_0_1G15560 and ATTul_0_1G42870 and ATTul_0_1G60580 and ATTul_0_1G71310 and ATTul_0_2G14110 and ATTul_0_2G29660 and ATTul_0_3G30210 and ATTul_0_4G28750 and ATTul_0_5G64820 and AtCg00070 and AtCg00080 and AtCg00220 and AtCg00300 and AtCg00550 and AtCg00560 and AtCg00570 and AtCg00580 and AtCg00690 and AtCg00700 | -
PSII_h_EXP_141: photosystem II | 2 H2O, water [chloroplast] + 4 H+, proton [chloroplast] + 4 Photon [chloroplast] + 2 Plastoquinone-9 [chloroplast] => O2, oxygen [chloroplast] + 4 H+, proton [thylakoidLumen] + 2 Plastoquinol-9 [chloroplast] | several | 1.10.3.9 | ATTul_0_CG10040 and ATTul_0_CG10090 and ATTul_0_CG10180 and ATTul_0_CG10500 and ATTul_0_CG10600 and ATTul_0_1G15560 and ATTul_0_1G42870 and ATTul_0_1G60580 and ATTul_0_1G71310 and ATTul_0_2G14110 and ATTul_0_2G29660 and ATTul_0_3G30210 and ATTul_0_4G28750 and ATTul_0_5G64820 and AtCg00070 and AtCg00080 and AtCg00220 and AtCg00300 and AtCg00550 and AtCg00560 and AtCg00570 and AtCg00580 and AtCg00690 and AtCg00700 | -
PSII_h_EXP_142: photosystem II | 2 H2O, water [chloroplast] + 4 H+, proton [chloroplast] + 4 Photon [chloroplast] + 2 Plastoquinone-9 [chloroplast] => O2, oxygen [chloroplast] + 4 H+, proton [thylakoidLumen] + 2 Plastoquinol-9 [chloroplast] | several | 1.10.3.9 | ATTul_0_CG10040 and ATTul_0_CG10090 and ATTul_0_CG10100 and ATTul_0_CG10500 and ATTul_0_CG10670 and ATTul_0_1G15560 and ATTul_0_1G42870 and ATTul_0_1G60580 and ATTul_0_1G71310 and ATTul_0_2G14110 and ATTul_0_2G29660 and ATTul_0_3G30210 and ATTul_0_4G28750 and ATTul_0_5G64820 and AtCg00070 and AtCg00080 and AtCg00220 and AtCg00300 and AtCg00550 and AtCg00560 and AtCg00570 and AtCg00580 and AtCg00690 and AtCg00700 | -
PSII_h_EXP_143: photosystem II | 2 H2O, water [chloroplast] + 4 H+, proton [chloroplast] + 4 Photon [chloroplast] + 2 Plastoquinone-9 [chloroplast] => O2, oxygen [chloroplast] + 4 H+, proton [thylakoidLumen] + 2 Plastoquinol-9 [chloroplast] | several | 1.10.3.9 | ATTul_0_CG10040 and ATTul_0_CG10090 and ATTul_0_CG10100 and ATTul_0_CG10500 and ATTul_0_CG10600 and ATTul_0_1G15560 and ATTul_0_1G42870 and ATTul_0_1G60580 and ATTul_0_1G71310 and ATTul_0_2G14110 and ATTul_0_2G29660 and ATTul_0_3G30210 and ATTul_0_4G28750 and ATTul_0_5G64820 and AtCg00070 and AtCg00080 and AtCg00220 and AtCg00300 and AtCg00550 and AtCg00560 and AtCg00570 and AtCg00580 and AtCg00690 and AtCg00700 | -
PSII_h_EXP_144: photosystem II | 2 H2O, water [chloroplast] + 4 H+, proton [chloroplast] + 4 Photon [chloroplast] + 2 Plastoquinone-9 [chloroplast] => O2, oxygen [chloroplast] + 4 H+, proton [thylakoidLumen] + 2 Plastoquinol-9 [chloroplast] | several | 1.10.3.9 | ATTul_0_CG10090 and ATTul_0_CG10360 and ATTul_0_CG10660 and ATTul_0_CG10670 and ATTul_0_CG10850 and ATTul_0_1G15560 and ATTul_0_1G42870 and ATTul_0_1G60580 and ATTul_0_1G71310 and ATTul_0_2G14110 and ATTul_0_2G29660 and ATTul_0_3G30210 and ATTul_0_4G15100 and ATTul_0_5G64820 and AtCg00070 and AtCg00080 and AtCg00220 and AtCg00300 and AtCg00550 and AtCg00560 and AtCg00570 and AtCg00580 and AtCg00690 and AtCg00700 | -
PSII_h_EXP_145: photosystem II | 2 H2O, water [chloroplast] + 4 H+, proton [chloroplast] + 4 Photon [chloroplast] + 2 Plastoquinone-9 [chloroplast] => O2, oxygen [chloroplast] + 4 H+, proton [thylakoidLumen] + 2 Plastoquinol-9 [chloroplast] | several | 1.10.3.9 | ATTul_0_CG10090 and ATTul_0_CG10360 and ATTul_0_CG10600 and ATTul_0_CG10660 and ATTul_0_CG10850 and ATTul_0_1G15560 and ATTul_0_1G42870 and ATTul_0_1G60580 and ATTul_0_1G71310 and ATTul_0_2G14110 and ATTul_0_2G29660 and ATTul_0_3G30210 and ATTul_0_4G15100 and ATTul_0_5G64820 and AtCg00070 and AtCg00080 and AtCg00220 and AtCg00300 and AtCg00550 and AtCg00560 and AtCg00570 and AtCg00580 and AtCg00690 and AtCg00700 | -
PSII_h_EXP_146: photosystem II | 2 H2O, water [chloroplast] + 4 H+, proton [chloroplast] + 4 Photon [chloroplast] + 2 Plastoquinone-9 [chloroplast] => O2, oxygen [chloroplast] + 4 H+, proton [thylakoidLumen] + 2 Plastoquinol-9 [chloroplast] | several | 1.10.3.9 | ATTul_0_CG10090 and ATTul_0_CG10360 and ATTul_0_CG10590 and ATTul_0_CG10670 and ATTul_0_CG10850 and ATTul_0_1G15560 and ATTul_0_1G42870 and ATTul_0_1G60580 and ATTul_0_1G71310 and ATTul_0_2G14110 and ATTul_0_2G29660 and ATTul_0_3G30210 and ATTul_0_4G15100 and ATTul_0_5G64820 and AtCg00070 and AtCg00080 and AtCg00220 and AtCg00300 and AtCg00550 and AtCg00560 and AtCg00570 and AtCg00580 and AtCg00690 and AtCg00700 | -
PSII_h_EXP_147: photosystem II | 2 H2O, water [chloroplast] + 4 H+, proton [chloroplast] + 4 Photon [chloroplast] + 2 Plastoquinone-9 [chloroplast] => O2, oxygen [chloroplast] + 4 H+, proton [thylakoidLumen] + 2 Plastoquinol-9 [chloroplast] | several | 1.10.3.9 | ATTul_0_CG10090 and ATTul_0_CG10260 and ATTul_0_CG10660 and ATTul_0_CG10670 and ATTul_0_CG10850 and ATTul_0_1G15560 and ATTul_0_1G42870 and ATTul_0_1G60580 and ATTul_0_1G71310 and ATTul_0_2G14110 and ATTul_0_2G29660 and ATTul_0_3G30210 and ATTul_0_4G15100 and ATTul_0_5G64820 and AtCg00070 and AtCg00080 and AtCg00220 and AtCg00300 and AtCg00550 and AtCg00560 and AtCg00570 and AtCg00580 and AtCg00690 and AtCg00700 | -
PSII_h_EXP_148: photosystem II | 2 H2O, water [chloroplast] + 4 H+, proton [chloroplast] + 4 Photon [chloroplast] + 2 Plastoquinone-9 [chloroplast] => O2, oxygen [chloroplast] + 4 H+, proton [thylakoidLumen] + 2 Plastoquinol-9 [chloroplast] | several | 1.10.3.9 | ATTul_0_CG10090 and ATTul_0_CG10360 and ATTul_0_CG10590 and ATTul_0_CG10600 and ATTul_0_CG10850 and ATTul_0_1G15560 and ATTul_0_1G42870 and ATTul_0_1G60580 and ATTul_0_1G71310 and ATTul_0_2G14110 and ATTul_0_2G29660 and ATTul_0_3G30210 and ATTul_0_4G15100 and ATTul_0_5G64820 and AtCg00070 and AtCg00080 and AtCg00220 and AtCg00300 and AtCg00550 and AtCg00560 and AtCg00570 and AtCg00580 and AtCg00690 and AtCg00700 | -
PSII_h_EXP_149: photosystem II | 2 H2O, water [chloroplast] + 4 H+, proton [chloroplast] + 4 Photon [chloroplast] + 2 Plastoquinone-9 [chloroplast] => O2, oxygen [chloroplast] + 4 H+, proton [thylakoidLumen] + 2 Plastoquinol-9 [chloroplast] | several | 1.10.3.9 | ATTul_0_CG10090 and ATTul_0_CG10360 and ATTul_0_CG10500 and ATTul_0_CG10670 and ATTul_0_CG10850 and ATTul_0_1G15560 and ATTul_0_1G42870 and ATTul_0_1G60580 and ATTul_0_1G71310 and ATTul_0_2G14110 and ATTul_0_2G29660 and ATTul_0_3G30210 and ATTul_0_4G15100 and ATTul_0_5G64820 and AtCg00070 and AtCg00080 and AtCg00220 and AtCg00300 and AtCg00550 and AtCg00560 and AtCg00570 and AtCg00580 and AtCg00690 and AtCg00700 | -
PSII_h_EXP_15: photosystem II | 2 H2O, water [chloroplast] + 4 H+, proton [chloroplast] + 4 Photon [chloroplast] + 2 Plastoquinone-9 [chloroplast] => O2, oxygen [chloroplast] + 4 H+, proton [thylakoidLumen] + 2 Plastoquinol-9 [chloroplast] | several | 1.10.3.9 | ATTul_0_CG10090 and ATTul_0_CG10180 and ATTul_0_CG10590 and ATTul_0_CG10600 and ATTul_0_CG10850 and ATTul_0_1G42870 and ATTul_0_1G60580 and ATTul_0_1G71310 and ATTul_0_2G14110 and ATTul_0_2G29660 and ATTul_0_2G29840 and ATTul_0_3G30210 and ATTul_0_4G28750 and ATTul_0_5G64820 and AtCg00070 and AtCg00080 and AtCg00220 and AtCg00300 and AtCg00550 and AtCg00560 and AtCg00570 and AtCg00580 and AtCg00690 and AtCg00700 | -
PSII_h_EXP_150: photosystem II | 2 H2O, water [chloroplast] + 4 H+, proton [chloroplast] + 4 Photon [chloroplast] + 2 Plastoquinone-9 [chloroplast] => O2, oxygen [chloroplast] + 4 H+, proton [thylakoidLumen] + 2 Plastoquinol-9 [chloroplast] | several | 1.10.3.9 | ATTul_0_CG10090 and ATTul_0_CG10260 and ATTul_0_CG10600 and ATTul_0_CG10660 and ATTul_0_CG10850 and ATTul_0_1G15560 and ATTul_0_1G42870 and ATTul_0_1G60580 and ATTul_0_1G71310 and ATTul_0_2G14110 and ATTul_0_2G29660 and ATTul_0_3G30210 and ATTul_0_4G15100 and ATTul_0_5G64820 and AtCg00070 and AtCg00080 and AtCg00220 and AtCg00300 and AtCg00550 and AtCg00560 and AtCg00570 and AtCg00580 and AtCg00690 and AtCg00700 | -
PSII_h_EXP_151: photosystem II | 2 H2O, water [chloroplast] + 4 H+, proton [chloroplast] + 4 Photon [chloroplast] + 2 Plastoquinone-9 [chloroplast] => O2, oxygen [chloroplast] + 4 H+, proton [thylakoidLumen] + 2 Plastoquinol-9 [chloroplast] | several | 1.10.3.9 | ATTul_0_CG10090 and ATTul_0_CG10260 and ATTul_0_CG10590 and ATTul_0_CG10670 and ATTul_0_CG10850 and ATTul_0_1G15560 and ATTul_0_1G42870 and ATTul_0_1G60580 and ATTul_0_1G71310 and ATTul_0_2G14110 and ATTul_0_2G29660 and ATTul_0_3G30210 and ATTul_0_4G15100 and ATTul_0_5G64820 and AtCg00070 and AtCg00080 and AtCg00220 and AtCg00300 and AtCg00550 and AtCg00560 and AtCg00570 and AtCg00580 and AtCg00690 and AtCg00700 | -
PSII_h_EXP_152: photosystem II | 2 H2O, water [chloroplast] + 4 H+, proton [chloroplast] + 4 Photon [chloroplast] + 2 Plastoquinone-9 [chloroplast] => O2, oxygen [chloroplast] + 4 H+, proton [thylakoidLumen] + 2 Plastoquinol-9 [chloroplast] | several | 1.10.3.9 | ATTul_0_CG10090 and ATTul_0_CG10180 and ATTul_0_CG10660 and ATTul_0_CG10670 and ATTul_0_CG10850 and ATTul_0_1G15560 and ATTul_0_1G42870 and ATTul_0_1G60580 and ATTul_0_1G71310 and ATTul_0_2G14110 and ATTul_0_2G29660 and ATTul_0_3G30210 and ATTul_0_4G15100 and ATTul_0_5G64820 and AtCg00070 and AtCg00080 and AtCg00220 and AtCg00300 and AtCg00550 and AtCg00560 and AtCg00570 and AtCg00580 and AtCg00690 and AtCg00700 | -
PSII_h_EXP_153: photosystem II | 2 H2O, water [chloroplast] + 4 H+, proton [chloroplast] + 4 Photon [chloroplast] + 2 Plastoquinone-9 [chloroplast] => O2, oxygen [chloroplast] + 4 H+, proton [thylakoidLumen] + 2 Plastoquinol-9 [chloroplast] | several | 1.10.3.9 | ATTul_0_CG10090 and ATTul_0_CG10360 and ATTul_0_CG10500 and ATTul_0_CG10600 and ATTul_0_CG10850 and ATTul_0_1G15560 and ATTul_0_1G42870 and ATTul_0_1G60580 and ATTul_0_1G71310 and ATTul_0_2G14110 and ATTul_0_2G29660 and ATTul_0_3G30210 and ATTul_0_4G15100 and ATTul_0_5G64820 and AtCg00070 and AtCg00080 and AtCg00220 and AtCg00300 and AtCg00550 and AtCg00560 and AtCg00570 and AtCg00580 and AtCg00690 and AtCg00700 | -
PSII_h_EXP_154: photosystem II | 2 H2O, water [chloroplast] + 4 H+, proton [chloroplast] + 4 Photon [chloroplast] + 2 Plastoquinone-9 [chloroplast] => O2, oxygen [chloroplast] + 4 H+, proton [thylakoidLumen] + 2 Plastoquinol-9 [chloroplast] | several | 1.10.3.9 | ATTul_0_CG10090 and ATTul_0_CG10260 and ATTul_0_CG10590 and ATTul_0_CG10600 and ATTul_0_CG10850 and ATTul_0_1G15560 and ATTul_0_1G42870 and ATTul_0_1G60580 and ATTul_0_1G71310 and ATTul_0_2G14110 and ATTul_0_2G29660 and ATTul_0_3G30210 and ATTul_0_4G15100 and ATTul_0_5G64820 and AtCg00070 and AtCg00080 and AtCg00220 and AtCg00300 and AtCg00550 and AtCg00560 and AtCg00570 and AtCg00580 and AtCg00690 and AtCg00700 | -
PSII_h_EXP_155: photosystem II | 2 H2O, water [chloroplast] + 4 H+, proton [chloroplast] + 4 Photon [chloroplast] + 2 Plastoquinone-9 [chloroplast] => O2, oxygen [chloroplast] + 4 H+, proton [thylakoidLumen] + 2 Plastoquinol-9 [chloroplast] | several | 1.10.3.9 | ATTul_0_CG10090 and ATTul_0_CG10180 and ATTul_0_CG10600 and ATTul_0_CG10660 and ATTul_0_CG10850 and ATTul_0_1G15560 and ATTul_0_1G42870 and ATTul_0_1G60580 and ATTul_0_1G71310 and ATTul_0_2G14110 and ATTul_0_2G29660 and ATTul_0_3G30210 and ATTul_0_4G15100 and ATTul_0_5G64820 and AtCg00070 and AtCg00080 and AtCg00220 and AtCg00300 and AtCg00550 and AtCg00560 and AtCg00570 and AtCg00580 and AtCg00690 and AtCg00700 | -
PSII_h_EXP_156: photosystem II | 2 H2O, water [chloroplast] + 4 H+, proton [chloroplast] + 4 Photon [chloroplast] + 2 Plastoquinone-9 [chloroplast] => O2, oxygen [chloroplast] + 4 H+, proton [thylakoidLumen] + 2 Plastoquinol-9 [chloroplast] | several | 1.10.3.9 | ATTul_0_CG10090 and ATTul_0_CG10180 and ATTul_0_CG10590 and ATTul_0_CG10670 and ATTul_0_CG10850 and ATTul_0_1G15560 and ATTul_0_1G42870 and ATTul_0_1G60580 and ATTul_0_1G71310 and ATTul_0_2G14110 and ATTul_0_2G29660 and ATTul_0_3G30210 and ATTul_0_4G15100 and ATTul_0_5G64820 and AtCg00070 and AtCg00080 and AtCg00220 and AtCg00300 and AtCg00550 and AtCg00560 and AtCg00570 and AtCg00580 and AtCg00690 and AtCg00700 | -
PSII_h_EXP_157: photosystem II | 2 H2O, water [chloroplast] + 4 H+, proton [chloroplast] + 4 Photon [chloroplast] + 2 Plastoquinone-9 [chloroplast] => O2, oxygen [chloroplast] + 4 H+, proton [thylakoidLumen] + 2 Plastoquinol-9 [chloroplast] | several | 1.10.3.9 | ATTul_0_CG10090 and ATTul_0_CG10260 and ATTul_0_CG10500 and ATTul_0_CG10670 and ATTul_0_CG10850 and ATTul_0_1G15560 and ATTul_0_1G42870 and ATTul_0_1G60580 and ATTul_0_1G71310 and ATTul_0_2G14110 and ATTul_0_2G29660 and ATTul_0_3G30210 and ATTul_0_4G15100 and ATTul_0_5G64820 and AtCg00070 and AtCg00080 and AtCg00220 and AtCg00300 and AtCg00550 and AtCg00560 and AtCg00570 and AtCg00580 and AtCg00690 and AtCg00700 | -
PSII_h_EXP_158: photosystem II | 2 H2O, water [chloroplast] + 4 H+, proton [chloroplast] + 4 Photon [chloroplast] + 2 Plastoquinone-9 [chloroplast] => O2, oxygen [chloroplast] + 4 H+, proton [thylakoidLumen] + 2 Plastoquinol-9 [chloroplast] | several | 1.10.3.9 | ATTul_0_CG10090 and ATTul_0_CG10100 and ATTul_0_CG10660 and ATTul_0_CG10670 and ATTul_0_CG10850 and ATTul_0_1G15560 and ATTul_0_1G42870 and ATTul_0_1G60580 and ATTul_0_1G71310 and ATTul_0_2G14110 and ATTul_0_2G29660 and ATTul_0_3G30210 and ATTul_0_4G15100 and ATTul_0_5G64820 and AtCg00070 and AtCg00080 and AtCg00220 and AtCg00300 and AtCg00550 and AtCg00560 and AtCg00570 and AtCg00580 and AtCg00690 and AtCg00700 | -
PSII_h_EXP_159: photosystem II | 2 H2O, water [chloroplast] + 4 H+, proton [chloroplast] + 4 Photon [chloroplast] + 2 Plastoquinone-9 [chloroplast] => O2, oxygen [chloroplast] + 4 H+, proton [thylakoidLumen] + 2 Plastoquinol-9 [chloroplast] | several | 1.10.3.9 | ATTul_0_CG10090 and ATTul_0_CG10180 and ATTul_0_CG10590 and ATTul_0_CG10600 and ATTul_0_CG10850 and ATTul_0_1G15560 and ATTul_0_1G42870 and ATTul_0_1G60580 and ATTul_0_1G71310 and ATTul_0_2G14110 and ATTul_0_2G29660 and ATTul_0_3G30210 and ATTul_0_4G15100 and ATTul_0_5G64820 and AtCg00070 and AtCg00080 and AtCg00220 and AtCg00300 and AtCg00550 and AtCg00560 and AtCg00570 and AtCg00580 and AtCg00690 and AtCg00700 | -
PSII_h_EXP_16: photosystem II | 2 H2O, water [chloroplast] + 4 H+, proton [chloroplast] + 4 Photon [chloroplast] + 2 Plastoquinone-9 [chloroplast] => O2, oxygen [chloroplast] + 4 H+, proton [thylakoidLumen] + 2 Plastoquinol-9 [chloroplast] | several | 1.10.3.9 | ATTul_0_CG10090 and ATTul_0_CG10260 and ATTul_0_CG10500 and ATTul_0_CG10600 and ATTul_0_CG10850 and ATTul_0_1G42870 and ATTul_0_1G60580 and ATTul_0_1G71310 and ATTul_0_2G14110 and ATTul_0_2G29660 and ATTul_0_2G29840 and ATTul_0_3G30210 and ATTul_0_4G28750 and ATTul_0_5G64820 and AtCg00070 and AtCg00080 and AtCg00220 and AtCg00300 and AtCg00550 and AtCg00560 and AtCg00570 and AtCg00580 and AtCg00690 and AtCg00700 | -